One subsystem of EMBL GEMs Rhodobacter sphaeroides ATCC 17025, a genome-scale metabolic model of Rhodobacter sphaeroides ATCC 17025: 21 reactions and 23 genes.
The model file names no subsystems; reactions are grouped by the subsystem or pathway that their identifiers have in BiGG, VMH, KEGG or MetaCyc, so a group may be only a fragment of its pathway.

reaction | equation | compartment | EC | gene rule | PMID
Adenylosuccinate synthase | L-Aspartate + GTP + IMP -> N6-(1,2-Dicarboxyethyl)-AMP + GDP + 2 H+ + Phosphate | cytosol | 6.3.4.4 | WP_011907923.1 | -
Adenylsuccinate lyase | N6-(1,2-Dicarboxyethyl)-AMP <-> AMP + Fumarate | cytosol | 4.3.2.2 | WP_011909233.1 | -
Adenylosuccinate lyase | (S)-2-[5-Amino-1-(5-phospho-D-ribosyl)imidazole-4-carboxamido]succinate <-> 5-Amino-1-(5-Phospho-D-ribosyl)imidazole-4-carboxamide + Fumarate | cytosol | 4.3.2.2 | WP_011909233.1 | -
Phosphoribosylaminoimidazolecarboxamide formyltransferase | 10-Formyltetrahydrofolate + 5-Amino-1-(5-Phospho-D-ribosyl)imidazole-4-carboxamide <-> 5-Formamido-1-(5-phospho-D-ribosyl)imidazole-4-carboxamide + 5,6,7,8-Tetrahydrofolate | cytosol | 2.1.2.3 | WP_011909873.1 | -
IMP cyclohydrolase | H2O + IMP <-> 5-Formamido-1-(5-phospho-D-ribosyl)imidazole-4-carboxamide | cytosol | 3.5.4.10 | WP_011909873.1 | -
Phosphoribosylglycinamide formyltransferase | 10-Formyltetrahydrofolate + N1-(5-Phospho-D-ribosyl)glycinamide <-> N2-Formyl-N1-(5-phospho-D-ribosyl)glycinamide + H+ + 5,6,7,8-Tetrahydrofolate | cytosol | 2.1.2.2 | WP_011910010.1 | -
Phosphoribosylformylglycinamidine synthase | ATP + N2-Formyl-N1-(5-phospho-D-ribosyl)glycinamide + L-Glutamine + H2O -> ADP + 2-(Formamido)-N1-(5-phospho-D-ribosyl)acetamidine + L-Glutamate + H+ + Phosphate | cytosol | 6.3.5.3 | WP_011907766.1 or WP_011907942.1 | -
Phosphoribosylaminoimidazole synthase | ATP + 2-(Formamido)-N1-(5-phospho-D-ribosyl)acetamidine -> ADP + 5-amino-1-(5-phospho-D-ribosyl)imidazole + 2 H+ + Phosphate | cytosol | 6.3.3.1 | WP_011910009.1 | -
Aspartate carbamoyltransferase | L-Aspartate + Carbamoyl phosphate -> N-Carbamoyl-L-aspartate + H+ + Phosphate | cytosol | 2.1.3.2 | WP_011907288.1 | -
Dihydroorotase | (S)-Dihydroorotate + H2O <-> N-Carbamoyl-L-aspartate + H+ | cytosol | 3.5.2.3 | WP_011907287.1 or WP_011907386.1 | -
CTP synthase (glutamine) | ATP + L-Glutamine + H2O + UTP -> ADP + CTP + L-Glutamate + 2 H+ + Phosphate | cytosol | 6.3.4.2 | WP_011907921.1 | -
Dihydoorotic acid dehydrogenase (quinone8) | (S)-Dihydroorotate + Ubiquinone-8 -> Orotate + Ubiquinol-8 | cytosol | - | WP_011909957.1 | -
Orotate phosphoribosyltransferase | Orotidine 5'-phosphate + Diphosphate <-> Orotate + 5-Phospho-alpha-D-ribose 1-diphosphate | cytosol | 2.4.2.10 | WP_011907385.1 | -
Glutamine phosphoribosyldiphosphate amidotransferase | L-Glutamine + H2O + 5-Phospho-alpha-D-ribose 1-diphosphate -> L-Glutamate + Diphosphate + 5-Phospho-beta-D-ribosylamine | cytosol | 2.4.2.14 | WP_011908101.1 | -
Phosphoribosylglycinamide synthase | ATP + Glycine + 5-Phospho-beta-D-ribosylamine <-> ADP + N1-(5-Phospho-D-ribosyl)glycinamide + H+ + Phosphate | cytosol | 6.3.4.13 | WP_011907690.1 or WP_011910009.1 | -
Dihydroorotic acid (menaquinone-8) | (S)-Dihydroorotate + Menaquinone 8 -> Menaquinol 8 + Orotate | cytosol | - | WP_011909957.1 | -
IMP dehydrogenase | H2O + IMP + NAD+ -> H+ + NADH + Xanthosine 5'-phosphate | cytosol | 1.1.1.205 | WP_011908190.1 or WP_011910519.1 or WP_080517499.1 | -
GMP synthase | ATP + Ammonium + Xanthosine 5'-phosphate -> AMP + GMP + 2 H+ + Diphosphate | cytosol | 6.3.5.2 | WP_011907913.1 | -
GMP synthase | ATP + L-Glutamine + H2O + Xanthosine 5'-phosphate -> AMP + L-Glutamate + GMP + 2 H+ + Diphosphate | cytosol | 6.3.5.2 | WP_011907913.1 or WP_011908880.1 | -
Orotidine-5'-phosphate decarboxylase | H+ + Orotidine 5'-phosphate -> CO2 + UMP | cytosol | 4.1.1.23 | WP_011909759.1 | -
Phosphoribosylaminoimidazolesuccinocarboxamide synthase | 5-amino-1-(5-phospho-D-ribosyl)imidazole-4-carboxylate + L-Aspartate + ATP -> (S)-2-[5-Amino-1-(5-phospho-D-ribosyl)imidazole-4-carboxamido]succinate + ADP + H+ + Phosphate | cytosol | 6.3.2.6 | WP_011907764.1 or WP_011909199.1 | -

Genes: WP_011909233.1, WP_011907923.1, WP_011909873.1, WP_011907288.1, WP_011907921.1, WP_011909957.1, WP_011907287.1, WP_011907386.1, WP_011910010.1, WP_011908101.1, WP_011907913.1, WP_011908880.1, WP_011908190.1, WP_011910519.1, WP_080517499.1, WP_011909759.1, WP_011907385.1, WP_011907690.1, WP_011910009.1, WP_011907764.1, WP_011909199.1, WP_011907766.1, WP_011907942.1

Subsystem: Purine and Pyrimidine Biosynthesis